One subsystem of AGORA2 Actinomyces sp ph3, a genome-scale metabolic model of Actinomyces sp ph3, version 2.01: 3 reactions and 2 genes.

- 2 ATP + L-glutamine + H2O + Bicarbonate → 2 ADP + Carbamoyl phosphate + L-glutamate + 2 H+ + phosphate in the cytosol. Carbamoyl-Phosphate Synthase (Glutamine-Hydrolysing) (EC 6.3.5.5), encoded by HGAS_RS04545.
- L-aspartate + Carbamoyl phosphate → N-Carbamoyl-L-aspartate + H+ + phosphate in the cytosol. aspartate carbamoyltransferase (EC 2.1.3.2), encoded by HGAS_RS06495.
- ATP + L-glutamine + H2O + UTP → ADP + CTP + L-glutamate + 2 H+ + phosphate in the cytosol. CTP Synthase (Glutamine) (EC 6.3.4.2), encoded by HGAS_RS04545.

Genes: HGAS_RS06495, HGAS_RS04545

Subsystem: Pyrimidine synthesis